Skeletal Muscle ['T3(81400)'] (ACabbia/tissueModels-distance): Urea cycle/amino group metabolism
Organism: an organism or community that the file does not name
9 reactions and 13 genes.
The model file names no subsystems; reactions are grouped by the subsystem or pathway that their identifiers have in BiGG, VMH, KEGG or MetaCyc, so a group may be only a fragment of its pathway.

1. arginase, EC 3.5.3.1
   L-argininium(1+) + H2O → ornithine + Urea  (cytoplasm)
   Genes: HGNC:663 or HGNC:664

2. glycine amidinotransferase (c), EC 2.1.4.1
   L-argininium(1+) + glycine ⇌ guanidinoacetic acid + ornithine  (cytoplasm)
   Genes: HGNC:4175

3. guanidinoacetate N-methyltransferase (c), EC 2.1.1.2
   S-adenosyl-L-methionine + guanidinoacetic acid ⇌ S-adenosyl-L-homocysteine + creatine + H+  (cytoplasm)
   Genes: HGNC:4136

4. ATP Creatine kinase (c), EC 2.7.3.2
   ATP(4-) + creatine ⇌ ADP(3-) + H+ + N-phosphocreatinate(2-)  (cytoplasm)
   Genes: (HGNC:1991 and HGNC:1994) or HGNC:1991 or HGNC:1994

5. Urea transport via diffusion
   Urea [cytoplasm] ⇌ Urea [mitochondrion]
   Genes: HGNC:643

6. arginase (m), EC 3.5.3.1
   L-argininium(1+) + H2O → ornithine + Urea  (mitochondrion)
   Genes: HGNC:664

7. ornithine transaminase reversible (m), EC 2.6.1.13
   2-oxoglutarate(2-) + ornithine ⇌ L-glutamic 5-semialdehyde + L-glutamate(1-)  (mitochondrion)
   Genes: HGNC:8091

8. ATP Creatine kinase, EC 2.7.3.2
   ATP(4-) + creatine ⇌ ADP(3-) + H+ + N-phosphocreatinate(2-)  (mitochondrion)
   Genes: HGNC:1995 or HGNC:1996 or HGNC:31736

9. spermine synthase, EC 2.5.1.16, 2.5.1.22
   S-adenosylmethioninaminium + spermidine(3+) → 5'-S-methyl-5'-thioadenosine + H+ + spermine(4+)  (cytoplasm)
   Genes: HGNC:11123 or HGNC:11296